One subsystem of GCA_010669225.1 (dienerlab/2026_strain_course), a genome-scale metabolic model of an organism or community that the file does not name: 5 reactions and 2 genes.

1. alpha-D-Glucose 1-phosphate 1,6-phosphomutase, EC 5.4.2.2
   Glucose-1-phosphate ⇌ D-glucose-6-phosphate  (cytosol)
   Genes: CP048627_1_2119

2. D-Ribose 1,5-phosphomutase, EC 5.4.2.7
   Ribose 1-phosphate ⇌ ribose-5-phosphate  (cytosol)
   Genes: CP048627_1_2119 or CP048627_1_517

3. alpha-D-Hexose 1-phosphate 1,6-phosphomutase, EC 5.4.2.2
   alpha-D-Hexose 1-phosphate ⇌ alpha-D-Hexose 6-phosphate  (cytosol)
   Genes: CP048627_1_2119

4. alpha-D-glucose 1,6-phosphomutase, EC 5.4.2.2
   Glucose-1-phosphate ⇌ beta-D-Glucose 6-phosphate  (cytosol)
   Genes: CP048627_1_2119

5. D-Ribose 1,5-phosphomutase, EC 5.4.2.7
   Ribose 1-phosphate ⇌ alpha-D-Ribose 5-phosphate  (cytosol)
   Genes: CP048627_1_2119 or CP048627_1_517

Genes: CP048627_1_2119, CP048627_1_517

Subsystem: CDP-6-deoxy-D-gulose biosynthesis